bg11-EX_photon_e478.046-treatment_6h_39Context_Model (extrevaro/e-merlin), a genome-scale metabolic model of an organism or community that the file does not name: subsystems with one or two reactions
The model file names no subsystems; reactions are grouped by the subsystem or pathway that their identifiers have in BiGG, VMH, KEGG or MetaCyc, so a group may be only a fragment of its pathway.

Tyrosine metabolism
- H+ + 3,4-Dihydroxymandelaldehyde + NADH <-> 3,4-Dihydroxyphenylethyleneglycol + NAD+ in the cytosol. 3,4-Dihydroxyphenylethyleneglycol NAD+ oxidoreductase (EC 1.1.1.1), encoded by SGL_RS04900.
- 3-(4-Hydroxyphenyl)pyruvate + O2 -> Homogentisate C8H7O4 + CO2 in the cytosol. 4 Hydroxyphenylpyruvateoxygen oxidoreductase (EC 1.13.11.27), encoded by SGL_RS15355.

beta-Alanine metabolism
- H2O + NAD+ + Beta-Aminopropion aldehyde -> 2 H+ + NADH + Beta-Alanine in the cytosol. Beta-Aminopropion aldehyde NAD+ oxidoreductase, encoded by SGL_RS15360.

Tryptophan metabolism
- H2O + NAD+ + Indole 3 acetaldehyde C10H9NO -> 2 H+ + NADH + Indole 3 acetate C10H8NO2 in the cytosol. Aldehyde dehydrogenase (indole-3-acetaldehyde, NAD) (EC 1.2.1.3), encoded by SGL_RS15360.

Heme Degradation
- 5 H+ + 3 NADPH + 3 O2 + Protoheme C34H30FeN4O4 -> 3 H2O + 3 NADP+ + Biliverdin cytosol + Fe2+ + Carbon monoxide in the cytosol. Heme oxygenase 1 (EC 1.14.99.3), encoded by SGL_RS03350 or SGL_RS10385.
- H+ + NADPH + Biliverdin cytosol -> NADP+ + Bilirubin cytosol in the cytosol. Nad(p)h biliverdin reductase (EC 1.3.1.24), encoded by SGL_RS02995.

cyanophycin metabolism
- 2 H2O + Cyanophycin (multi-Larginyl-poli [L--aspartic acid]) polimer (n+2) -> L-Aspartate + Cyanophycin (multi-Larginyl-poli [L--aspartic acid]) polimer (n) + L-Arginine in the cytosol. Cyanophycinase, encoded by SGL_RS08655.
- 2 ATP C10H12N5O13P3 + L-Aspartate + Cyanophycin (multi-Larginyl-poli [L--aspartic acid]) polimer (n) + L-Arginine -> 2 ADP C10H12N5O10P2 + 2 H+ + 2 Phosphate + Cyanophycin (multi-Larginyl-poli [L--aspartic acid]) polimer (n+2) in the cytosol. Cyanophycin sinthetase, encoded by SGL_RS08660.

PHB byosynthesis
- H+ + NADPH + Acetoacetyl-CoA -> NADP+ + (R)-3-Hydroxybutyryl-CoA in the cytosol. Acetoacetyl CoA reductase (EC 1.1.1.36), encoded by SGL_RS08625.
- (R)-3-Hydroxybutyryl-CoA + Growing PHB granule -> CoA + PHB granule in the cytosol. PHB synthetasa, encoded by SGL_RS06265 and SGL_RS06270.

ROS Detoxification
- 2 Hydrogen peroxide -> 2 H2O + O2 in the cytosol. Catalase (EC 1.11.1.21, 1.11.1.6), encoded by SGL_RS09095.

Cofactor and Prosthetic Group Biosynthesis, Porphyrin and Chlorophyll Metabolism
- H2O + ATP C10H12N5O13P3 + Co2+ + Hydrogenobyrinate a,c diamide -> ADP C10H12N5O10P2 + 2 H+ + Phosphate + Cob(II)yrinate a,c diamide in the cytosol. Cobaltochelatase (EC 6.6.1.2), encoded by SGL_RS06070 or SGL_RS10270.

Nucleotide Metabolism
- ATP C10H12N5O13P3 + Ammonium + UTP C9H11N2O15P3 -> ADP C10H12N5O10P2 + 2 H+ + Phosphate + CTP C9H12N3O14P3 in the cytosol. CTP synthase  NH3 (EC 6.3.4.2), encoded by SGL_RS10805.

IMP Biosynthesis
- CO2 + 5-amino-1-(5-phospho-D-ribosyl)imidazole <-> H+ + 5-amino-1-(5-phospho-D-ribosyl)imidazole-4-carboxylate in the cytosol. Phosphoribosylaminoimidazole carboxylase (EC 4.1.1.21), encoded by SGL_RS16805 and SGL_RS18210.

Folate biosynthesis
- Dihydroneopterin -> Glycolaldehyde + 2 Amino 4 hydroxy 6 hydroxymethyl 7 8 dihydropteridine C7H9N5O2 in the cytosol. Dihydroneopterin aldolase, encoded by SGL_RS11510.

Glycerolipid metabolism
- H2O + NAD+ + D-Glyceraldehyde <-> 2 H+ + NADH + (R)-Glycerate in the cytosol. D-Glyceraldehyde dehydrogenase (EC 1.2.1.3), encoded by SGL_RS15360.

Fructose and mannose metabolism
- D-Fructose 1-phosphate <-> D-Glyceraldehyde + Dihydroxyacetone phosphate in the cytosol. D Fructose 1 phosphate D glyceraldehyde 3 phosphate lyase (EC 4.1.2.13), encoded by SGL_RS11345 or SGL_RS13385.
- H+ + GTP C10H12N5O14P3 + D-Mannose 1-phosphate -> Diphosphate + GDP-D-mannose in the cytosol. Mannose 1 phosphate guanylyltransferase (EC 2.7.7.13), encoded by SGL_RS11220 or SGL_RS17400.

Riboflavin metabolism
- 3 H2O + GTP C10H12N5O14P3 -> 2 H+ + Diphosphate + 2 5 Diamino 6 hydroxy 4 5 phosphoribosylamino pyrimidine C9H14N5O8P + Formate in the cytosol. GTP cyclohydrolase II, encoded by SGL_RS10240.
- H2O + H+ + 2 5 Diamino 6 hydroxy 4 5 phosphoribosylamino pyrimidine C9H14N5O8P -> Ammonium + 5-Amino-6-(5'-phosphoribosylamino)uracil in the cytosol. Diaminohydroxyphosphoribosylaminopyrimidine deaminase, encoded by SGL_RS13965.

Cholesterol metabolism
- Farnesyl diphosphate + Isopentenyl diphosphate -> Diphosphate + Geranylgeranyl diphosphate C20H33O7P2 in the cytosol. Farnesyltranstransferase (EC 2.5.1.29), encoded by SGL_RS02445.

Hydrogen production
- H+ + NADPH <-> NADP+ + Hydrogen in the cytosol. Bidirectional [NiFe] Hydrogenase (EC 1.12.1.3, 1.12.1.5), encoded by SGL_RS09725 and SGL_RS09740 and SGL_RS09745 and SGL_RS09755 and SGL_RS09760.

Butanoate metabolism
- H2O + CO2 <-> H+ + Bicarbonate in the cytosol. HCO3 equilibration reaction (EC 4.2.1.1), encoded by SGL_RS10110 or SGL_RS13835.

NAD Metabolism
- H+ + 5-Phospho-alpha-D-ribose 1-diphosphate + Nicotinamide -> Diphosphate + NMN C11H14N2O8P in the cytosol. NMN synthetase (EC 2.4.2.12), encoded by SGL_RS16035.
- H2O + ATP C10H12N5O13P3 + L-Glutamine + Deamino-NAD+ -> H+ + NAD+ + Diphosphate + L-Glutamate + AMP C10H12N5O7P in the cytosol. Nicotinate-mononucleotide adenylyltransferase (EC 6.3.5.1), encoded by SGL_RS11255.

Methylglyoxal Metabolism
- Dihydroxyacetone phosphate -> Phosphate + Methylglyoxal in the cytosol. Methylglyoxal synthase (EC 4.2.3.3), encoded by SGL_RS16525.
- Reduced glutathione + Methylglyoxal <-> (R)-S-Lactoylglutathione in the cytosol. Lactoylglutathione lyase (EC 4.4.1.5), encoded by SGL_RS12955.

Inositol phosphate metabolism
- D-Glucose 6-phosphate -> 1D-myo-Inositol 1-phosphate in the cytosol. Myo Inositol 1 phosphate synthase (EC 5.5.1.4), encoded by SGL_RS06335 or SGL_RS09150.

Starch and sucrose metabolism
- H2O + Maltose C12H22O11 -> 2 D-Glucose in the cytosol. Alpha glucosidase (EC 3.2.1.20), encoded by SGL_RS03010.

Cofactor biosynthesis: Vitamin B12
- H2O + S-Adenosyl-L-methionine + Precorrin 5 -> H+ + Acetate + S-Adenosyl-L-homocysteine + Precorrin 6A in the cytosol. Precorrin 5 <=> Precorrin 6X (EC 2.1.1.152), encoded by SGL_RS06435.
- H+ + Precorrin 8 -> Hydrogenobyrinate in the cytosol. Precorrin-8X methylmutase (EC 5.4.99.61), encoded by SGL_RS10490 or SGL_RS11320 or SGL_RS16080.

Gluconeogenesis
- H+ + Pyruvate + Lipoamide C8H15NOS2 -> CO2 + S-Acetyldihydrolipoamide in the cytosol. Pyruvate dehydrogenase (lipoamide) (EC 1.2.4.1), encoded by SGL_RS06345.
- CoA + S-Acetyldihydrolipoamide <-> Acetyl-CoA + Dihydrolipoamide C8H17NOS2 in the cytosol. Pyruvate dehydrogenase (dihydrolipoamide) reversible (EC 2.3.1.12, 2.3.1.168), encoded by SGL_RS12465.

Peptidoglycan biosynthesis
- Undecaprenyl-diphospho-N-acetylmuramoyl-(N-acetylglucosamine)-L-ala-D-glu-meso-2,6-diaminopimeloyl-D-ala-D-ala -> H+ + Peptidoglycan subunit of Synechocystis sp. PCC8603 + Undecaprenyl diphosphate in the cytosol. Peptidoglycan subunit synthesis Synechocystis sp. PCC6803, encoded by SGL_RS04790 or SGL_RS05320.
- Peptidoglycan subunit of Synechocystis sp. PCC8603 [cytosol] -> Peptidoglycan subunit of Synechocystis sp. PCC8603 [periplasm]. Flypase, encoded by SGL_RS14090.

Polyprenyl Metabolism
- Farnesyl diphosphate + 7 Isopentenyl diphosphate -> 7 Diphosphate + All trans Decaprenyl diphosphate in the cytosol. Decaprenyl synthase (EC 2.5.1.91), encoded by SGL_RS16700.
- Isopentenyl diphosphate + All trans Decaprenyl diphosphate -> Diphosphate + Undecaprenyl diphosphate in the cytosol. Undecaprenyl-diphosphate synthase, encoded by SGL_RS16700.

Carbon fixation
- O2 + D-Ribulose 1,5-bisphosphate -> 2 H+ + 3-Phospho-D-glycerate + 2-Phosphoglycolate in the cytosol. Ribulose-bisphosphate carboxylase (EC 1.13.11, 4.1.1.39), encoded by SGL_RS13415 and SGL_RS13425.

Pyrimidine metabolism
- H+ + Phosphoenolpyruvate + IDP C10H11N4O11P2 -> Pyruvate + ITP C10H11N4O14P3 in the cytosol. Pyruvate kinase(5) (EC 2.7.1.40), encoded by SGL_RS07035 or SGL_RS15640.

Central Metabolism
- H2O + CO2 + D-Ribulose 1,5-bisphosphate -> 2 H+ + 2 3-Phospho-D-glycerate in the cytosol. Ribulose-bisphosphate carboxylase (EC 4.1.1.39), encoded by SGL_RS13415 and SGL_RS13425.

Nucleotides
- ATP C10H12N5O13P3 + H+ + Sulfate -> Adenosine 5'-phosphosulfate + Diphosphate in the cytosol. Sulfate adenylyltransferase (EC 2.7.7.4), encoded by SGL_RS11000.

Sulfur Cysteine and methionine metabolism
- 8 H+ + 6 Reduced ferredoxin + Sulfite -> 3 H2O + 6 Oxidized ferredoxin + Hydrogen sulfide in the cytosol. Ferredoxin-sulfite reductase (EC 1.8.7.1), encoded by SGL_RS03380.

Terpenoid Biosynthesis
- 3 H+ + 3 NADPH + Geranylgeranyl diphosphate C20H33O7P2 -> 3 NADP+ + Phytyl diphosphate in the cytosol. Geranylgeranyl diphosphate reductase (EC 1.3.1.83), encoded by SGL_RS11020.

Transport: Thylakoid Membrane
- O2 [thylakoid lumen] <-> O2 [cytosol]. O2 transport (diffusion), lumen, no gene assigned.
- H2O [thylakoid lumen] <-> H2O [cytosol]. H2O transport via diffusion (tilacoid), encoded by SGL_RS08525.

UREA CYCLE
- H2O + 2 H+ + Urea CH4N2O -> CO2 + 2 Ammonium in the cytosol. Urease (EC 3.5.1.5), encoded by SGL_RS03920 and SGL_RS04405 and SGL_RS04480 and SGL_RS05890 and SGL_RS06645 and SGL_RS08455 and SGL_RS11790.

Phylloquinone biosynthesis
- S-Adenosyl-L-methionine + Demethylphylloquinone -> H+ + S-Adenosyl-L-homocysteine + Phylloquinone in the cytosol. Demethylphylloquinone methyltransferase (EC 2.1.1.163), encoded by SGL_RS03195.

Biomass and maintenance functions
- 48.7499 H2O [cytosol] + 53.4862 ATP C10H12N5O13P3 [cytosol] + 0.000335 NADPH [cytosol] + 0.00011167 NADP+ [cytosol] + 0.23149 L-Aspartate [cytosol] + 4.4667e-05 NADH [cytosol] + 0.0017867 NAD+ [cytosol] + 0.03327 Putrescine [cytosol] + 0.13259 GTP C10H12N5O14P3 [cytosol] + 0.000279 Acetyl-CoA [cytosol] + 0.0034222 Beta-Carotene [cytosol] + 3.1267e-05 Malonyl CoA C24H33N7O19P3S [cytosol] + 0.0029056 Zeaxanthin [cytosol] + 0.0025182 Echinenone [cytosol] + 0.27871 L-Glutamate [cytosol] + 0.000223 S-Adenosyl-L-methionine [cytosol] + 0.0001675 CoA [cytosol] + 0.090279 L-Methionine [cytosol] + 0.000223 10-Formyltetrahydrofolate [cytosol] + 0.00022333 Riboflavin C17H20N4O6 [cytosol] + 0.00022333 5,6,7,8-Tetrahydrofolate [cytosol] + 0.01136 Ammonium [cytosol] + 0.39075 L-Alanine [cytosol] + 0.25602 L-Glutamine [cytosol] + 0.021191 Chlorophyll a [cytosol] + 0.000223 Adenosylcobalamin [cytosol] + 0.0030293 Co2+ [cytosol] + 0.0015338 Digalactosyl-diacylglycerol(n-C16 1) [cytosol] + 7.8137e-05 1,2-Diacyl-3-beta-D-galactosyl-sn-glycerol (n-C18 0) [cytosol] + 0.0003552 Digalactosyl-diacylglycerol(n-C18 0) [cytosol] + 0.00072349 1,2-Diacyl-3-beta-D-galactosyl-sn-glycerol (n-C18 1) [cytosol] + 0.00046418 Digalactosyl-diacylglycerol(n-C18 1) [cytosol] + 0.00072349 1,2-Diacyl-3-beta-D-galactosyl-sn-glycerol (n-C18 1) [cytosol] + 0.13735 UTP C9H11N2O15P3 [cytosol] + 0.00046418 Digalactosyl-diacylglycerol(n-C18 1) [cytosol] + 0.1241 CTP C9H12N3O14P3 [cytosol] + 0.0096572 1,2-Diacyl-3-beta-D-galactosyl-sn-glycerol (n-C18 2) [cytosol] + 0.0053017 Digalactosyl-diacylglycerol(n-C18 2) [cytosol] + 0.014397 1,2-Diacyl-3-beta-D-galactosyl-sn-glycerol (n-C18 3) [cytosol] + 0.011532 Digalactosyl-diacylglycerol(n-C18 3) [cytosol] + 7.2349e-05 1,2-Diacyl-3-beta-D-galactosyl-sn-glycerol (n-C18 3) [cytosol] + 0.00015136 Digalactosyl-diacylglycerol(n-C18 3) [cytosol] + 0.00043409 1,2-Diacyl-3-beta-D-galactosyl-sn-glycerol (n-C18 4) [cytosol] + 0.000223 Chorismate [cytosol] + 0.00062563 Digalactosyl-diacylglycerol(n-C18 4) [cytosol] + 0.045834 L-Cysteine [cytosol] + 0.23195 L-Arginine [cytosol] + 0.1926 L-Lysine [cytosol] + 0.18658 L-Asparagine [cytosol] + 0.33982 Glycine [cytosol] + 0.0002233 5,10-Methylenetetrahydrofolate [cytosol] + 0.21031 Glycogen C6H10O5 [cytosol] + 0.024022 DCTP C9H12N3O13P3 [cytosol] + 0.030329 1,2-Diacyl-3-beta-D-galactosyl-sn-glycerol (n-C16) [cytosol] + 0.020767 Digalactosyl-diacylglycerol(n-C16) [cytosol] + 0.0017653 1,2-Diacyl-3-beta-D-galactosyl-sn-glycerol (n-C16 1) [cytosol] + 0.000223 Reduced glutathione [cytosol] + 0.0075733 Magnesium [cytosol] + 0.006816 Fe2+ [cytosol] + 0.00022333 Protoheme C34H30FeN4O4 [cytosol] + 0.000223 Heme O C49H56FeN4O5 [cytosol] + 0.0002233 FAD [cytosol] + 0.000223 Heme A C49H55FeN4O6 [cytosol] + 0.085649 L-Histidine [cytosol] + 0.024092 DGTP C10H12N5O13P3 [cytosol] + 0.026402 DTTP C10H13N2O14P3 [cytosol] + 0.026311 DATP C10H12N5O12P3 [cytosol] + 0.0016142 Gamma-Carotene [cytosol] + 0.28889 L-Isoleucine [cytosol] + 0.23611 L-Proline [cytosol] + 0.26713 L-Serine [cytosol] + 0.52501 L-Leucine [cytosol] + 0.025228 Peptidoglycan subunit of Synechocystis sp. PCC8603 [periplasm] + 0.025228 Lipid A Disaccharide [cytosol] + 5.353e-05 Undecaprenyl diphosphate [cytosol] + 0.0079965 Phosphatidylglycerol (dihexadecanoyl, n-C16:0) [cytosol] + 0.000223 5-Methyltetrahydrofolate [cytosol] + 0.00013632 Phosphatidylglycerol (dihexadec-9-enoyl, n-C16:1) [cytosol] + 0.00027416 Phosphatidylglycerol (dioctadecanoyl, n-C18:0) [cytosol] + 0.00051025 Phosphatidylglycerol (dioctadec-11-enoyl, n-C18:1) [cytosol] + 0.00051025 Phosphatidylglycerol (dioctadec-9-enoyl, n-C18 1) [cytosol] + 0.0051823 Phosphatidylglycerol (dioctadec-9-12-dienoyl, n-C18 2) [cytosol] + 1e-06 Phosphatidylglycerol (dioctadec-6-9-12-trienoyl, n-C18 3) [cytosol] + 0.0012947 Phosphatidylglycerol (dioctadec-9-12-15-trienoyl, n-C18 3) [cytosol] + 0.003787 Sulfate [cytosol] + 1e-06 Phosphatidylglycerol (dioctadec-6-9-12-15-tetraenoyl, n-C18 4) [cytosol] + 0.18473 L-Phenylalanine [cytosol] + 0.31019 L-Valine [cytosol] + 0.0067443 Spermidine [cytosol] + 0.0016444 Phylloquinone [cytosol] + 0.023887 Sulfoquinovosyldiacylglycerol (n-C16 0) [cytosol] + 0.0027596 Sulfoquinovosyldiacylglycerol (n-C16 1) [cytosol] + 0.00025246 Sulfoquinovosyldiacylglycerol (n-C18 3) [cytosol] + 0.00052434 Sulfoquinovosyldiacylglycerol (n-C18 0) [cytosol] + 0.0030684 Sulfoquinovosyldiacylglycerol (n-C18 1) [cytosol] + 0.0030684 Sulfoquinovosyldiacylglycerol (n-C18 1) [cytosol] + 0.0081564 Sulfoquinovosyldiacylglycerol (n-C18 2) [cytosol] + 0.00034956 Sulfoquinovosyldiacylglycerol (n-C18 3) [cytosol] + 1e-06 Sulfoquinovosyldiacylglycerol (n-C18 4) [cytosol] + 0.003787 Sodium [cytosol] + 9.8267e-05 Succinyl-CoA [cytosol] + 0.25278 L-Threonine [cytosol] + 0.13426 L-Tyrosine [cytosol] + 1.4478e-05 Gamma-Tocopherol [cytosol] + 0.00026324 Alpha-Tocopherol [cytosol] + 0.00022376 Delta-Tocopherol [cytosol] + 1.4478e-05 Beta-Tocopherol [cytosol] + 0.1692 Potassium [cytosol] + 0.071297 L-Tryptophan [cytosol] + 0.0030293 Molybdate [cytosol] + 0.006816 Iron (Fe3+) [cytosol] + 0.003029 Manganese [cytosol] + 0.003008 Copper [cytosol] + 0.003008 Zinc [cytosol] + 0.004512 Calcium [cytosol] -> 53.35 ADP C10H12N5O10P2 [cytosol] + 53.35 H+ [cytosol] + 0.63107 Diphosphate [cytosol] + 53.3462 Phosphate [cytosol]. Autotrophic Biomass Ecuation, no gene assigned.

Calvin cycle/Pentose phosphate pathway
- ATP C10H12N5O13P3 + D-Ribulose 5-phosphate -> ADP C10H12N5O10P2 + H+ + D-Ribulose 1,5-bisphosphate in the cytosol. Phosphoribulokinase (EC 2.7.1.19), encoded by SGL_RS11625.

Photorespiration/Glyoxylate Degredation
- H+ + Oxalate -> CO2 + Formate in the cytosol. Oxalate decarboxylase (EC 4.1.1.2), encoded by SGL_RS06890.

Amino acid metabolism: Cysteine and Methionine metabolism
- S-Adenosyl-L-methionine + DNA -> H+ + S-Adenosyl-L-homocysteine + DNA 5-methylcytosine in the cytosol. DNA (cytosine-5-)-methyltransferase (EC 2.1.1.37), encoded by SGL_RS13525.

Glycogen and sucrose metabolism
- D-Fructose 6-phosphate + UDPglucose -> H+ + UDP C9H11N2O12P2 + Sucrose 6-phosphate in the cytosol. Sucrose phosphate synthase (EC 2.4.1.14), encoded by SGL_RS16460.
- H2O + Sucrose 6-phosphate -> Phosphate + Sucrose C12H22O11 in the cytosol. Sucrose-phosphate phosphatase (EC 3.1.3.24), encoded by SGL_RS11425.

Sterol Metabolism
- H+ + NADPH + 2 Farnesyl diphosphate -> NADP+ + 2 Diphosphate + Squalene C30H50 in the cytosol. Squalene synthase (EC 2.5.1.21), encoded by SGL_RS16655.

Phenylalanine metabolism
- O2 + Phenylpyruvate -> CO2 + 2-Hydroxyphenylacetate in the cytosol. Phenylpyruvate:oxygen oxidoreductase (hydroxylating,decarboxylating) (EC 1.13.11.27), encoded by SGL_RS15355.

Urea cycle/amino group metabolism
- H2O + L-Arginine -> Urea CH4N2O + Ornithine in the cytosol. Arginase (EC 3.5.3.1), encoded by SGL_RS07800.

Steroid biosynthesis
- Squalene C30H50 -> Diploptene in the cytosol. Squalene mutase (cyclizing) (EC 5.4.99.17), encoded by SGL_RS09110.
- H2O + Squalene C30H50 -> Diplopterol in the cytosol. Squalene mutase (cyclizing) (EC 4.2.1.129), encoded by SGL_RS09110.